Vitamin B12 metabolism in Enorma massiliensis phI
Subsystem of AGORA2 Enorma massiliensis phI, a genome-scale metabolic model of Enorma massiliensis phI, version 2.01. It holds 5 reactions.

1. Cobinamide adenyltransferase (CBIAT), EC 2.5.1.17
   ATP + Cobinamide + H+ <-> Adenosyl cobinamide + triphosphate(5-)  (cytosol)

2. Adenosyl cobinamide kinase (ADOCBIK), EC 2.7.1.156
   Adenosyl cobinamide + ATP -> Adenosyl cobinamide phosphate + ADP + H+  (cytosol)

3. Adenosyl cobinamide phosphate guanyltransferase (ACBIPGT), EC 2.7.1.156
   Adenosyl cobinamide phosphate + GTP + H+ -> Adenosine-GDP-cobinamide + Diphosphate  (cytosol)

4. Adenosylcobalamin 5-phosphate synthase (ADOCBLS), EC 3.1.3.73
   Adenosine-GDP-cobinamide + N1-(alpha-D-ribosyl)-5,6-dimethylbenzimidazole -> Adenosylcobalamin + GMP + H+  (cytosol)

5. alpha-ribazole 5-phosphate phosphatase (RZ5PP), EC 3.1.3.-
   N1-(5-Phospho-alpha-D-ribosyl)-5,6-dimethylbenzimidazole + H2O -> phosphate + N1-(alpha-D-ribosyl)-5,6-dimethylbenzimidazole  (cytosol)